Pathway: Pyruvate metabolism - Rhodococcus sp. PD04
KEGG pathway rhpd00620
Organism: Rhodococcus sp. PD04 (Prokaryotes > Bacteria > Actinomycetota > Rhodococcus)
Projected from a reference pathway through KEGG orthologs, so not all of it need apply to this organism.
Only part of this genome's gene assignments is listed here.
Class: Metabolism > Carbohydrate metabolism

Pyruvate oxidation, pyruvate => acetyl-CoA (module M00307, complete in this genome):
1) Pyruvate + Thiamin diphosphate => 2-(alpha-Hydroxyethyl)thiamine diphosphate. Pyruvate + Thiamin diphosphate <=> 2-(alpha-Hydroxyethyl)thiamine diphosphate + CO2 (R00014, EC 1.2.4.1). Catalysed by pyruvate dehydrogenase E1 component: aceE (U9J23_14890).
2) 2-(alpha-Hydroxyethyl)thiamine diphosphate + Enzyme N6-(lipoyl)lysine <=> [Dihydrolipoyllysine-residue acetyltransferase] S-acetyldihydrolipoyllysine + Thiamin diphosphate (R03270, EC 1.2.4.1). Catalysed by pyruvate dehydrogenase E1 component: aceE.
3) [Dihydrolipoyllysine-residue acetyltransferase] S-acetyldihydrolipoyllysine <=> Acetyl-CoA + Enzyme N6-(dihydrolipoyl)lysine. Acetyl-CoA + Enzyme N6-(dihydrolipoyl)lysine <=> CoA + [Dihydrolipoyllysine-residue acetyltransferase] S-acetyldihydrolipoyllysine (R02569, EC 2.3.1.12). Catalysed by pyruvate dehydrogenase E2 component (dihydrolipoyllysine-residue acetyltransferase): sucB (U9J23_14725), U9J23_24890.
  Alternative to steps 1-3: Pyruvate => Acetyl-CoA. Pyruvate + CoA + NAD+ <=> Acetyl-CoA + CO2 + NADH + H+ (R00209, EC 1.2.1.104). Catalysed by pyruvate dehydrogenase E1 component: aceE; dihydrolipoyl dehydrogenase: lpdA (U9J23_18535), lpdA (U9J23_24895); pyruvate dehydrogenase E2 component (dihydrolipoyllysine-residue acetyltransferase): sucB, U9J23_24890. Alternatively: 2 Reduced ferredoxin + Acetyl-CoA + CO2 + 2 H+ <=> 2 Oxidized ferredoxin + Pyruvate + CoA (R01196, EC 1.2.7.11). Catalysed by 2-oxoglutarate/2-oxoacid ferredoxin oxidoreductase subunit alpha: U9J23_20870, U9J23_23005; 2-oxoglutarate/2-oxoacid ferredoxin oxidoreductase subunit beta: U9J23_20865, U9J23_23000.
4) Enzyme N6-(dihydrolipoyl)lysine <=> Enzyme N6-(lipoyl)lysine. Enzyme N6-(dihydrolipoyl)lysine + NAD+ <=> Enzyme N6-(lipoyl)lysine + NADH + H+ (R07618, EC 1.8.1.4). Catalysed by dihydrolipoyl dehydrogenase: lpdA.

Phosphate acetyltransferase-acetate kinase pathway, acetyl-CoA => acetate (module M00579, complete in this genome):
1) Acetyl-CoA <=> Acetyl phosphate. Acetyl-CoA + Orthophosphate <=> CoA + Acetyl phosphate (R00230, EC 2.3.1.8). Catalysed by phosphate acetyltransferase: pta (U9J23_18865).
2) Acetyl phosphate <=> Acetate. ATP + Acetate <=> ADP + Acetyl phosphate (R00315, EC 2.7.2.1). Catalysed by acetate kinase: U9J23_18860.

Further reactions:
  Phosphoenolpyruvate => Oxaloacetate. Orthophosphate + Oxaloacetate <=> H2O + Phosphoenolpyruvate + CO2 (R00345, EC 4.1.1.31). Catalysed by phosphoenolpyruvate carboxylase: ppc (U9J23_11040).
  Pyruvate <=> Phosphoenolpyruvate. ATP + Pyruvate + H2O <=> AMP + Phosphoenolpyruvate + Orthophosphate (R00199, EC 2.7.9.2). Catalysed by pyruvate, water dikinase: ppsA (U9J23_13810).
  Phosphoenolpyruvate => Pyruvate. ATP + Pyruvate <=> ADP + Phosphoenolpyruvate (R00200, EC 2.7.1.40). Catalysed by pyruvate kinase: pyk (U9J23_13970).
  Acetyl phosphate => Acetate. Acetyl phosphate + H2O <=> Acetate + Orthophosphate (R00317, EC 3.6.1.7). Catalysed by acylphosphatase: U9J23_09480.
  Acetate <=> Acetyl adenylate. ATP + Acetate <=> Diphosphate + Acetyl adenylate (R00316, EC 6.2.1.1). Catalysed by acetyl-CoA synthetase: acs (U9J23_02120), U9J23_09710.
  Acetyl adenylate <=> Acetyl-CoA. Acetyl adenylate + CoA <=> AMP + Acetyl-CoA (R00236, EC 6.2.1.1). Catalysed by acetyl-CoA synthetase: acs, U9J23_09710.
  Acetyl-CoA => Acetoacetyl-CoA. 2 Acetyl-CoA <=> CoA + Acetoacetyl-CoA (R00238, EC 2.3.1.9). Catalysed by acetyl-CoA C-acetyltransferase: U9J23_01805, U9J23_02890, U9J23_03075, U9J23_05410, U9J23_08070, U9J23_08545, U9J23_20500, U9J23_21105, U9J23_21385, U9J23_22715, U9J23_23560.
  Acetyl-CoA => (S)-Malate. (S)-Malate + CoA <=> Acetyl-CoA + H2O + Glyoxylate (R00472, EC 2.3.3.9). Catalysed by malate synthase: U9J23_13240.
  (S)-Malate <=> Pyruvate. (S)-Malate + NAD+ <=> Pyruvate + CO2 + NADH + H+ (R00214, EC 1.1.1.38). Catalysed by malate dehydrogenase (oxaloacetate-decarboxylating): U9J23_06795.
  Pyruvate => Oxaloacetate. ATP + Pyruvate + HCO3- <=> ADP + Orthophosphate + Oxaloacetate (R00344, EC 6.4.1.1). Catalysed by pyruvate carboxylase: U9J23_09420.
  Pyruvate => Acetate. Pyruvate + Ubiquinone + H2O <=> Acetate + Ubiquinol + CO2 (R03145, EC 1.2.5.1). Catalysed by pyruvate dehydrogenase (quinone): U9J23_06825.
  Acetate <=> Acetyl-CoA. Succinyl-CoA + Acetate <=> Acetyl-CoA + Succinate (R10343, EC 2.8.3.18). Catalysed by succinyl-CoA:acetate CoA-transferase: U9J23_09375.
  Acetyl-CoA => Malonyl-CoA. ATP + Acetyl-CoA + HCO3- <=> ADP + Orthophosphate + Malonyl-CoA (R00742, EC 6.4.1.2). Catalysed by acetyl-CoA/propionyl-CoA/long-chain acyl-CoA carboxylase, biotin carboxylase, biotin carboxyl carrier protein: U9J23_16520; acetyl-CoA/propionyl-CoA carboxylase carboxyl transferase subunit: U9J23_14915.
  Acetyl-CoA => alpha-Isopropylmalate. alpha-Isopropylmalate + CoA <=> Acetyl-CoA + 3-Methyl-2-oxobutanoic acid + H2O (R01213, EC 2.3.3.13). Catalysed by 2-isopropylmalate synthase: leuA (U9J23_01950).
  Phosphoenolpyruvate => Pyruvate. Nucleoside triphosphate + Pyruvate <=> NDP + Phosphoenolpyruvate (R02320, EC 2.7.1.40). Catalysed by pyruvate kinase: pyk.
  Oxaloacetate <=> Phosphoenolpyruvate. GTP + Oxaloacetate <=> GDP + Phosphoenolpyruvate + CO2 (R00431, EC 4.1.1.32). Catalysed by phosphoenolpyruvate carboxykinase (GTP): U9J23_20625.
  Oxaloacetate <=> Phosphoenolpyruvate. ITP + Oxaloacetate <=> IDP + Phosphoenolpyruvate + CO2 (R00726, EC 4.1.1.32). Catalysed by phosphoenolpyruvate carboxykinase (GTP): U9J23_20625.
  (S)-Malate <=> Fumarate. (S)-Malate <=> Fumarate + H2O (R01082, EC 4.2.1.2). Catalysed by fumarate hydratase, class I: U9J23_06430; fumarate hydratase, class II: U9J23_05855.
  (S)-Malate <=> Oxaloacetate. (S)-Malate + FAD <=> Oxaloacetate + FADH2 (R01257, EC 1.1.5.4). Catalysed by malate dehydrogenase (quinone): mqo (U9J23_09750), mqo (U9J23_11830).
  (S)-Lactate => Acetate. (S)-Lactate + Oxygen <=> Acetate + CO2 + H2O (R00319, EC 1.13.12.4). Catalysed by lactate 2-monooxygenase: U9J23_11990.
  Ethanol <=> Acetaldehyde. Ethanol + NADP+ <=> Acetaldehyde + NADPH + H+ (R00746, EC 1.1.1.2). Catalysed by alcohol dehydrogenase (NADP+): U9J23_18425.
  Acetaldehyde <=> Acetyl-CoA. Acetaldehyde + CoA + NAD+ <=> Acetyl-CoA + NADH + H+ (R00228, EC 1.2.1.10). Catalysed by acetaldehyde dehydrogenase: U9J23_23645, U9J23_24755.
  Acetaldehyde <=> Acetate. Acetaldehyde + NAD+ + H2O <=> Acetate + NADH + H+ (R00710, EC 1.2.1.3). Catalysed by aldehyde dehydrogenase (NAD+): U9J23_03940, U9J23_06340, U9J23_08050, U9J23_11820, U9J23_20595, U9J23_21120, U9J23_22895, U9J23_24630, U9J23_25890.
  Acetaldehyde <=> Acetate. Acetaldehyde + NADP+ + H2O <=> Acetate + NADPH + H+ (R00711, EC 1.2.1.-). Catalysed by aldehyde dehydrogenase: adh (U9J23_17400).
  Ethanol <=> Acetaldehyde. Ethanol + NAD+ <=> Acetaldehyde + NADH + H+ (R00754, EC 1.1.1.1). Catalysed by S-(hydroxymethyl)glutathione dehydrogenase / alcohol dehydrogenase: U9J23_14930; alcohol dehydrogenase, propanol-preferring: U9J23_20185, U9J23_21405, U9J23_24495.
  (R)-S-Lactoylglutathione => (R)-Lactate. (R)-S-Lactoylglutathione + H2O <=> Glutathione + (R)-Lactate (R01736, EC 3.1.2.6). Catalysed by hydroxyacylglutathione hydrolase: U9J23_10660.
  (R)-S-Lactoylglutathione <=> Methylglyoxal. (R)-S-Lactoylglutathione <=> Glutathione + Methylglyoxal (R02530, EC 4.4.1.5). Catalysed by lactoylglutathione lyase: U9J23_22480.

Modules complete in this genome:
  Phosphate acetyltransferase-acetate kinase pathway, acetyl-CoA => acetate (M00579)
  Pyruvate oxidation, pyruvate => acetyl-CoA (M00307)
